# RNA degradation - Nostoc sp. UHCC 0702
KEGG pathway nosu03018
Organism: Nostoc sp. UHCC 0702 (Prokaryotes > Bacteria > Cyanobacteriota > Nostoc)
Derived from the reference map by orthology, which does not show that the pathway is active here.
Only part of this genome's gene assignments is listed here.
Class: Genetic Information Processing > Folding, sorting and degradation

Genes:
- ppk1 (JYQ62_37105): polyphosphate kinase [K00937; EC 2.7.4.1]
- eno (JYQ62_06735): enolase 1/2/3 [K01689; EC 4.2.1.11]
- dnaK (JYQ62_00760): molecular chaperone DnaK [K04043]
- dnaK (JYQ62_01640): molecular chaperone DnaK [K04043]
- dnaK (JYQ62_19460): molecular chaperone DnaK [K04043]
- dnaK (JYQ62_36675): molecular chaperone DnaK [K04043]
- groL (JYQ62_15530): chaperonin GroEL [K04077; EC 5.6.1.7]
- groL (JYQ62_28445): chaperonin GroEL [K04077; EC 5.6.1.7]
